One subsystem of filtered-Reactions.tbl (DriesClose/Validation-PaRMMoSaHN), a genome-scale metabolic model of an organism or community that the file does not name: 4 reactions and 2 genes.

reaction | equation | compartment | EC | gene rule | PMID
Nicotinate-nucleotide:dimethylbenzimidazole phospho-D-ribosyltransferase | Nicotinate ribonucleotide + Dimethylbenzimidazole ⇌ H+ + Niacin + alpha-Ribazole 5'-phosphate | cytosol | 2.4.2.21 | BPNJPA_05180 | -
Adenosylcobalamin 5'-phosphate synthase | alpha-Ribazole + Adenosylcobinamide-GDP ⇌ H+ + GMP + Calomide | cytosol | 2.7.8.26 | BPNJPA_05185 | -
Nicotinate-nucleotide 5-hydroxybenzimidazole phosphoribosyltransferase | Nicotinate ribonucleotide + 5-hydroxybenzimidazole → H+ + Niacin + N1-(5-Phospho-alpha-D-ribosyl)-5-hydroxybenzimidazole | cytosol | 2.4.2.21 | BPNJPA_05180 | -
adenosylcobinamide-GDP ribazoletransferase | Adenosylcobinamide-GDP + N1-(5-Phospho-alpha-D-ribosyl)-5-hydroxybenzimidazole → H+ + GMP + Coalpha-[alpha-(5-hydroxybenzimidazolyl)]-Cobeta-adenosylcobamide 5'-phosphate | cytosol | 2.7.8.26 | BPNJPA_05185 | -

Subsystem: benzimidazolyl adenosylcobamide biosynthesis from adenosylcobinamide-GDP